One subsystem of genericHuman2 (SysBioChalmers/LiverCellMetabolismSimulation), a genome-scale metabolic model of Homo sapiens: 4 reactions and 3 genes.

reaction | equation | compartment | EC | gene rule | PMID
HMR_1533 | 5alpha-cholesta-7,24-dien-3beta-ol + H+ + NADPH -> lathosterol + NADP+ | cytosol | 1.3.1.72 | DHCR24 | -
HMR 1557 | H+ + lathosterol + NADH + O2 -> 2 H2O + NAD+ + provitamin D3 | cytosol | 1.14.21.6 | SC5D | -
Cholesterol:NADP+ Delta7-Oxidoreductase | H+ + NADPH + provitamin D3 -> cholesterol + NADP+ | cytosol | 1.3.1.21 | DHCR7 | -
HMR_1558 | H+ + lathosterol + NADPH + O2 -> 2 H2O + NADP+ + provitamin D3 | cytosol | 1.14.21.6 | SC5D | -

Subsystem: Cholesterol biosynthesis 2